Pantothenate and CoA biosynthesis in Gardnerella vaginalis
Subsystem of 2702.185 (emmamglass/bacterialvaginosis_interactions), a genome-scale metabolic model of Gardnerella vaginalis. It holds 9 reactions and 6 genes.
The model file names no subsystems; reactions are grouped by the subsystem or pathway that their identifiers have in BiGG, VMH, KEGG or MetaCyc, so a group may be only a fragment of its pathway.
Gene identifiers with a prefix, such as gvg:HMPREF0421_20203, appear to be sequence matches in KEGG and can belong to other species.

- Pantoate + NADP <=> 2-Dehydropantoate + NADPH + H+ in the cytosol. (R)-Pantoate:NADP+ 2-oxidoreductase (EC 1.1.1.169), encoded by gvg:HMPREF0421_20203.
- apo-ACP + CoA <=> Adenosine 3-5-bisphosphate + ACP in the cytosol. CoA:apo-[acyl-carrier-protein] pantetheinephosphotransferase (EC 2.7.8.-, 2.7.8.7), encoded by gvh:HMPREF9231_0309.
- 2 Pyruvate + H+ => ALCTT + CO2 in the cytosol. Acetolactate Synthase (EC 2.2.1.6), encoded by gvg:HMPREF0421_20896.
- Pantetheine + ATP <=> Phosphopantetheine + ADP + H+ in the cytosol. ATP:pantothenate 4'-phosphotransferase (EC 2.7.1.33, 2.7.1.34), encoded by gvh:HMPREF9231_0649.
- Phosphopantetheine + ATP => Dephospho-CoA + PPi in the cytosol. Pantetheine-Phosphate Adenylyltransferase (EC 2.7.7.3), encoded by gvh:HMPREF9231_0402.
- ATP + Dephospho-CoA => ADP + CoA + H+ in the cytosol. Dephospho-Coa Kinase (EC 2.7.1.24), encoded by gvh:HMPREF9231_0594.
- N-Pantothenoylcysteine + ATP <=> (R)-4'-Phosphopantothenoyl-L-cysteine + ADP + H+ in the cytosol. ATP:pantothenate 4'-phosphotransferase (EC 2.7.1.33), encoded by gvh:HMPREF9231_0649.
- H2O + Pantetheine <=> PAN + Cysteamine in the cytosol. (R)-pantetheine amidohydrolase (EC 3.5.1.92), no gene assigned.
- PAN + ATP <=> 4-phosphopantothenate + ADP + H+ in the cytosol. ATP:pantothenate 4'-phosphotransferase (EC 2.7.1.33), encoded by gvh:HMPREF9231_0649.